# Cardiolipin Biosynthesis CL(15:0/18:0/i-19:0/i-24:0) (SMP0662394)

Organism: Rattus norvegicus
Category: Metabolite Pathway / Metabolic
Propagated by homology from SMP0221878

## Description
Cardiolipin (CL) is an important component of the inner mitochondrial membrane where it constitutes about 20% of the total lipid composition. It is essential for the optimal function of numerous enzymes that are involved in mitochondrial energy metabolism (Wikipedia). Cardiolipin biosynthesis occurs mainly in the mitochondria, but there also exists an alternative synthesis route for CDP-diacylglycerol that takes place in the endoplasmic reticulum. This second route may supplement this pathway. All membrane-localized enzymes are coloured dark green in the image. First, dihydroxyacetone phosphate (or glycerone phosphate) from glycolysis is used by the cytosolic enzyme glycerol-3-phosphate dehydrogenase [NAD(+)] to synthesize sn-glycerol 3-phosphate. Second, the mitochondrial outer membrane enzyme glycerol-3-phosphate acyltransferase esterifies an acyl-group to the sn-1 position of sn-glycerol 3-phosphate to form 1-acyl-sn-glycerol 3-phosphate (lysophosphatidic acid or LPA). Third, the enzyme 1-acyl-sn-glycerol-3-phosphate acyltransferase converts LPA into phosphatidic acid (PA or 1,2-diacyl-sn-glycerol 3-phosphate) by esterifying an acyl-group to the sn-2 position of the glycerol backbone. PA is then transferred to the inner mitochondrial membrane to continue cardiolipin synthesis. Fourth, magnesium-dependent phosphatidate cytidylyltransferase catalyzes the conversion of PA into CDP-diacylglycerol. Fifth, CDP-diacylglycerol--glycerol-3-phosphate 3-phosphatidyltransferase synthesizes phosphatidylglycerophosphate (PGP). Sixth, phosphatidylglycerophosphatase and protein-tyrosine phosphatase dephosphorylates PGP to form phosphatidylglycerol (PG). Last, cardiolipin synthase catalyzes the synthesis of cardiolipin by transferring a phosphatidyl group from a second CDP-diacylglycerol to PG. It requires a divalent metal cation cofactor.

## References
PMID 15057822, PMID 22673903, PMID 15489334, PMID 15632090